output_orthofinder_from_HS (PaulineGHG/aucomana): dTDP-D-desosamine biosynthesis
Organism: an organism or community that the file does not name
3 reactions and 5 genes.

1. TDP-4-keto-6-deoxy-D-glucose transaminase (2.6.1.33-RXN)
   2-oxoglutarate + dTDP-viosamine <-> L-glutamate + dTDP-4-dehydro-6-deoxy-α-D-glucopyranose  (cytosol)
   Genes: SF3865

2. glucose-1-phosphate thymidylyltransferase (DTDPGLUCOSEPP-RXN)
   dTTP + H+ + α-D-glucopyranose 1-phosphate -> dTDP-α-D-glucose + diphosphate  (cytosol)
   Genes: (SF3863) or (SF2102)

3. dTDP-glucose 4,6-dehydratase (DTDPGLUCDEHYDRAT-RXN)
   dTDP-α-D-glucose -> H2O + dTDP-4-dehydro-6-deoxy-α-D-glucopyranose  (cytosol)
   Genes: (SF3862) or (SF2104)